ModelinRefCondition_g1p (SystemsBioinformatics/cbmpy): Methionine Metabolism
Organism: an organism or community that the file does not name
5 reactions.
The model file names no subsystems; reactions are grouped by the subsystem or pathway that their identifiers have in BiGG, VMH, KEGG or MetaCyc, so a group may be only a fragment of its pathway.

1. homoserine O-trans-acetylase, EC 2.3.1.31
   Acetyl-CoA + L-Homoserine => CoA + O Acetyl L homoserine  (cytosol)

2. adenosylhomocysteinase, EC 3.3.1.1
   H2O + S-Adenosyl-L-homocysteine => Adenosine + L-Homocysteine  (cytosol)

3. methionine synthase irreversible, EC 2.1.1.13
   L-Homocysteine + 5-Methyltetrahydrofolate => H+ + 5,6,7,8-Tetrahydrofolate + L-Methionine  (cytosol)

4. methionine adenosyltransferase, EC 2.5.1.6
   ATP + H2O + L-Methionine => Diphosphate + Phosphate + S-Adenosyl-L-methionine  (cytosol)

5. cystathionine b-lyase, EC 4.4.1.8
   H2O + L-Cystathionine => Pyruvate + L-Homocysteine + Ammonium  (cytosol)